AGORA2 Agrobacterium tumefaciens CCNWGS0286: genome-scale metabolic model of Agrobacterium tumefaciens CCNWGS0286 (version 2.01)
AGORA2 reconstructs the metabolism of human-associated microbes: drafts from KBase/ModelSEED refined with the DEMETER pipeline (Heinken et al. 2023, PMID 36658342).

The model has 1702 reactions, 1460 metabolites and 950 genes. Metabolites by compartment: cytosol 1120, extracellular space 170, periplasm 170.

Subsystems (reactions, genes):
- Transport, periplasmatic: 340, 0
- Glycerophospholipid metabolism: 183, 29
- Exchange/demand reaction: 183, 106
- Fatty acid synthesis: 120, 19
- Nucleotide interconversion: 67, 44
- Valine, leucine, and isoleucine metabolism: 40, 33
- Pentose phosphate pathway: 32, 31
- Vitamin B12 metabolism: 31, 30
- Lipopolysaccharide biosynthesis: 30, 9
- Arginine and proline metabolism: 26, 35
- Citric acid cycle: 26, 28
- Glycolysis/gluconeogenesis: 25, 33
- Reactions with no subsystem: 25, 20
- Methionine and cysteine metabolism: 24, 29
- Folate metabolism: 24, 29
- Glycine, serine, alanine, and threonine metabolism: 23, 34
- Cell wall biosynthesis: 23, 23
- Glyoxylate and dicarboxylate metabolism: 19, 20
- Pyruvate metabolism: 18, 30
- Peptide metabolism: 18, 6
- Histidine metabolism: 18, 26
- NAD metabolism: 17, 17
- Terpenoid backbone biosynthesis: 17, 8
- Pyrimidine catabolism: 16, 10
- Pentose and glucuronate interconversions: 15, 14
- Ubiquinone and other terpenoid-quinone biosynthesis: 15, 10
- Purine catabolism: 15, 17
- Vitamin B6 metabolism: 14, 19
- Thiamine metabolism: 14, 18
- Phenylalanine metabolism: 14, 23
- Fructose and mannose metabolism: 14, 14
- Aminosugar metabolism: 13, 19
- Vitamin B2 metabolism: 13, 13
- Glutamate metabolism: 12, 14
- Lysine metabolism: 11, 19
- Butanoate metabolism: 11, 11
- CoA synthesis: 11, 10
- Purine synthesis: 11, 13
- Inositol phosphate metabolism: 9, 10
- Tryptophan metabolism: 9, 14
- Alanine and aspartate metabolism: 9, 22
- Drug metabolism: 9, 3
- Pyrimidine synthesis: 9, 15
- Heme synthesis: 9, 8
- Tyrosine metabolism: 8, 14
- Fatty acid oxidation: 8, 10
- Glutathione metabolism: 7, 12
- Biotin metabolism: 7, 9
- Galactose metabolism: 7, 12
- Urea cycle: 6, 8
- Sulfur metabolism: 6, 12
- Nitrogen metabolism: 6, 4
- Benzoate degradation: 5, 7
- Propanoate metabolism: 5, 9
- Beta-alanine metabolism: 5, 9
- Plant polysaccharide degradation: 5, 2
- Starch and sucrose metabolism: 5, 4
- Transport, extracellular: 5, 2
- Unassigned: 5, 3
- Nucleotide salvage pathway: 4, 4
- Tetrahydrobiopterin metabolism: 4, 3
- Naphthalene degradation: 4, 2
- Cholesterol metabolism: 3, 2
- Polycyclic aromatic hydrocarbon degradation: 2, 1
- Aminobenzoate degradation: 2, 6
- Nucleotide sugar metabolism: 2, 2
- ROS detoxification: 2, 5
- Carbon fixation pathways in prokaryotes: 1, 1
- Ascorbate and aldarate metabolism: 1, 1
- Biosynthesis of siderophore group nonribosomal peptides: 1, 1
- tRNA Charging: 1, 1
- Miscellaneous: 1, 1
- Oxidative phosphorylation: 1, 1
- Others: 1, 1